EL (cumbof/muODE): glycolysis II (from fructose 6-phosphate)
Organism: an organism or community that the file does not name
37 reactions and 7 genes.

1. 2-phospho-D-glycerate hydro-lyase (phosphoenolpyruvate-forming) (rxn00459_c0), EC 4.2.1.11
   2-Phospho-D-glycerate <-> H2O + Phosphoenolpyruvate  (cytosol)
   Genes: CP001726_1_2790

2. ATP:pyruvate 2-O-phosphotransferase (rxn00148_c0), EC 2.7.1.40
   H+ + ADP + Phosphoenolpyruvate -> Pyruvate + ATP  (cytosol)
   Genes: CP001726_1_1113

3. GTP:pyruvate 2-O-phosphotransferase (rxn00304_c0), EC 2.7.1.40
   H+ + Phosphoenolpyruvate + GDP -> Pyruvate + GTP  (cytosol)
   Genes: CP001726_1_1113

4. CTP:pyruvate 2-O-phosphotransferase (rxn00411_c0), EC 2.7.1.40
   H+ + Phosphoenolpyruvate + CDP -> Pyruvate + CTP  (cytosol)
   Genes: CP001726_1_1113

5. CTP:D-fructose-6-phosphate 1-phosphotransferase (rxn00554_c0), EC 2.7.1.11
   CTP + D-fructose-6-phosphate -> H+ + CDP + D-fructose-1,6-bisphosphate  (cytosol)

6. D-Fructose-1,6-bisphosphate 1-phosphohydrolase (rxn00549_c0), EC 3.1.3.11
   H2O + D-fructose-1,6-bisphosphate -> Phosphate + D-fructose-6-phosphate  (cytosol)
   Genes: CP001726_1_1468

7. ATP:D-fructose-6-phosphate 1-phosphotransferase (rxn00545_c0), EC 2.7.1.11
   ATP + D-fructose-6-phosphate -> H+ + ADP + D-fructose-1,6-bisphosphate  (cytosol)

8. D-fructose-1,6-bisphosphate D-glyceraldehyde-3-phosphate-lyase (glycerone-phosphate-forming) (rxn00786_c0), EC 4.1.2.13
   D-fructose-1,6-bisphosphate <-> Glycerone-phosphate + Glyceraldehyde3-phosphate  (cytosol)

9. D-glyceraldehyde-3-phosphate aldose-ketose-isomerase (rxn00747_c0), EC 5.3.1.1
   Glyceraldehyde3-phosphate <-> Glycerone-phosphate  (cytosol)
   Genes: CP001726_1_1774

10. Sedoheptulose 1,7-bisphosphate D-glyceraldehyde-3-phosphate-lyase (rxn01334_c0), EC 4.1.2.13
   Sedoheptulose 1,7-bisphosphate <-> Glycerone-phosphate + D-Erythrose4-phosphate  (cytosol)

11. D-Fructose 1-phosphate D-glyceraldehyde-3-phosphate-lyase (rxn01870_c0), EC 4.1.2.13
   D-fructose-1-phosphate <-> Glycerone-phosphate + D-Glyceraldehyde  (cytosol)

12. beta-D-fructose-1,6-bisphosphate D-glyceraldehyde-3-phosphate-lyase (glycerone-phosphate-forming) (rxn15116_c0), EC 4.1.2.13
   1,6-di-O-phosphonato-beta-D-fructofuranose <-> Glycerone-phosphate + Glyceraldehyde3-phosphate  (cytosol)

13. D-Glyceraldehyde-3-phosphate:NAD+ oxidoreductase(phosphorylating) (rxn00781_c0), EC 1.2.1.12
   Phosphate + NAD + Glyceraldehyde3-phosphate <-> H+ + NADH + 1,3-Bisphospho-D-glycerate  (cytosol)
   Genes: CP001726_1_1776

14. ATP:3-phospho-D-glycerate 1-phosphotransferase (rxn01100_c0), EC 2.7.2.3
   ATP + 3-Phosphoglycerate <-> ADP + 1,3-Bisphospho-D-glycerate  (cytosol)
   Genes: CP001726_1_1775

15. UTP:D-fructose-6-phosphate 1-phosphotransferase (rxn00556_c0), EC 2.7.1.11
   UTP + D-fructose-6-phosphate -> H+ + UDP + D-fructose-1,6-bisphosphate  (cytosol)

16. ITP:D-fructose-6-phosphate 1-phosphotransferase (rxn00557_c0), EC 2.7.1.11
   ITP + D-fructose-6-phosphate -> H+ + IDP + D-fructose-1,6-bisphosphate  (cytosol)

17. ITP:pyruvate 2-O-phosphotransferase (rxn00517_c0), EC 2.7.1.40
   H+ + Phosphoenolpyruvate + IDP -> Pyruvate + ITP  (cytosol)
   Genes: CP001726_1_1113

18. ITP:Sedoheptulose 7-phosphate 1-phosphotransferase (rxn01348_c0), EC 2.7.1.11
   ITP + Sedoheptulose7-phosphate -> H+ + IDP + Sedoheptulose 1,7-bisphosphate  (cytosol)

19. ITP:D-Tagatose 6-phosphate 1-phosphotransferase (rxn02317_c0), EC 2.7.1.11
   ITP + D-Tagatose 6-phosphate -> H+ + IDP + D-Tagatose 1,6-biphosphate  (cytosol)

20. ITP:D-fructose-6-phosphate 1-phosphotransferase (rxn15066_c0), EC 2.7.1.11
   ITP + 6-O-phosphonato-beta-D-fructofuranose -> H+ + IDP + 1,6-di-O-phosphonato-beta-D-fructofuranose  (cytosol)

21. beta-D-Fructose 1,6-bisphosphate 1-phosphohydrolase (rxn15494_c0), EC 3.1.3.11
   H2O + 1,6-di-O-phosphonato-beta-D-fructofuranose -> Phosphate + 6-O-phosphonato-beta-D-fructofuranose  (cytosol)
   Genes: CP001726_1_1468

22. CTP:D-fructose-6-phosphate 1-phosphotransferase (rxn15063_c0), EC 2.7.1.11
   CTP + 6-O-phosphonato-beta-D-fructofuranose -> H+ + CDP + 1,6-di-O-phosphonato-beta-D-fructofuranose  (cytosol)

23. Fructose-bisphosphatase (rxn33589_c0), EC 3.1.3.11
   H2O + 1,6-di-O-phosphonato-beta-D-fructofuranose -> Phosphate + D-fructose-6-phosphate  (cytosol)
   Genes: CP001726_1_1468

24. UTP:D-fructose-6-phosphate 1-phosphotransferase (rxn15065_c0), EC 2.7.1.11
   UTP + 6-O-phosphonato-beta-D-fructofuranose -> H+ + UDP + 1,6-di-O-phosphonato-beta-D-fructofuranose  (cytosol)

25. ATP:D-fructose-6-phosphate 1-phosphotransferase (rxn15493_c0), EC 2.7.1.11
   ATP + 6-O-phosphonato-beta-D-fructofuranose -> H+ + ADP + 1,6-di-O-phosphonato-beta-D-fructofuranose  (cytosol)

26. CTP:Sedoheptulose 7-phosphate 1-phosphotransferase (rxn01346_c0), EC 2.7.1.11
   CTP + Sedoheptulose7-phosphate -> H+ + CDP + Sedoheptulose 1,7-bisphosphate  (cytosol)

27. CTP:D-Tagatose 6-phosphate 1-phosphotransferase (rxn02315_c0), EC 2.7.1.11
   CTP + D-Tagatose 6-phosphate -> H+ + CDP + D-Tagatose 1,6-biphosphate  (cytosol)

28. UTP:pyruvate 2-O-phosphotransferase (rxn00460_c0), EC 2.7.1.40
   H+ + UDP + Phosphoenolpyruvate -> Pyruvate + UTP  (cytosol)
   Genes: CP001726_1_1113

29. UTP:Sedoheptulose 7-phosphate 1-phosphotransferase (rxn01347_c0), EC 2.7.1.11
   UTP + Sedoheptulose7-phosphate -> H+ + UDP + Sedoheptulose 1,7-bisphosphate  (cytosol)

30. UTP:D-Tagatose 6-phosphate 1-phosphotransferase (rxn02316_c0), EC 2.7.1.11
   UTP + D-Tagatose 6-phosphate -> H+ + UDP + D-Tagatose 1,6-biphosphate  (cytosol)

31. dATP:pyruvate 2-O-phosphotransferase (rxn00840_c0), EC 2.7.1.40
   H+ + Phosphoenolpyruvate + dADP -> Pyruvate + dATP  (cytosol)
   Genes: CP001726_1_1113

32. dGTP:pyruvate 2-O-phosphotransferase (rxn01354_c0), EC 2.7.1.40
   H+ + Phosphoenolpyruvate + dGDP -> Pyruvate + dGTP  (cytosol)
   Genes: CP001726_1_1113

33. NTP:pyruvate O2-phosphotransferase (rxn01667_c0), EC 2.7.1.40
   H+ + Phosphoenolpyruvate + NDP -> Pyruvate + NTP  (cytosol)
   Genes: CP001726_1_1113

34. 2-Phospho-D-glycerate 2,3-phosphomutase (rxn01106_c0), EC 5.4.2.12
   2-Phospho-D-glycerate <-> 3-Phosphoglycerate  (cytosol)
   Genes: CP001726_1_1773

35. ATP:Sedoheptulose 7-phosphate 1-phosphotransferase (rxn01343_c0), EC 2.7.1.11
   ATP + Sedoheptulose7-phosphate -> H+ + ADP + Sedoheptulose 1,7-bisphosphate  (cytosol)

36. ATP:D-tagatose-6-phosphate 1-phosphotransferase (rxn02314_c0), EC 2.7.1.11
   ATP + D-Tagatose 6-phosphate -> H+ + ADP + D-Tagatose 1,6-biphosphate  (cytosol)

37. 3-Phospho-D-erythronate hydro-lyase (rxn02936_c0), EC 4.2.1.11
   3-Phospho-D-erythronate <-> H2O + Phosphoenol-4-deoxy-3-tetrulosonate  (cytosol)
   Genes: CP001726_1_2790

Genes: CP001726_1_1113, CP001726_1_2790, CP001726_1_1468, CP001726_1_1774, CP001726_1_1776, CP001726_1_1775, CP001726_1_1773